One subsystem of The Consensus Genome-Scale Metabolic Model of Yeast (hongzhonglu/digital_cell_course), a genome-scale metabolic model of Saccharomyces cerevisiae S288C: 4 reactions and 1 gene.

- 4-hydroxybenzoyl-CoA + H2O → 4-hydroxybenzoate + CoA + H+ in the mitochondrion. 4-hydroxybenzoate formation, no gene assigned. PMID 11583838. KEGG R01301; MetaNetX MNXR95011.
- geranylgeranyl diphosphate + isopentenyl diphosphate → diphosphate + pentaprenyl diphosphate in the cytoplasm. geranylgeranyltranstransferase, no gene assigned. PMID 15792955. KEGG R07475; MetaNetX MNXR100137.
- chorismate → 4-hydroxybenzoate + pyruvate in the cytoplasm. chorismate pyruvate lyase, no gene assigned. KEGG R01302; MetaNetX MNXR96711.
- H+ + NADPH + 2 quinone ⇌ NADP(+) + 2 1,4-benzosemiquinone in the cytoplasm. NADPH2:quinone oxidoreductase (EC 1.6.5.5), encoded by ZTA1. KEGG R02364; MetaNetX MNXR107466. added after new annotation (PR #142)

Subsystem: Ubiquinone and other terpenoid-quinone biosynthesis